EMBL GEMs Atlantibacter hermannii NBRC 105704: Valine, leucine, and isoleucine metabolism
Organism: Atlantibacter hermannii NBRC 105704
16 reactions and 19 genes.
The model file names no subsystems; reactions are grouped by the subsystem or pathway that their identifiers have in BiGG, VMH, KEGG or MetaCyc, so a group may be only a fragment of its pathway.

1. Dihydroxy-acid dehydratase (2,3-dihydroxy-3-methylbutanoate) (DHAD1), EC 4.2.1.9
   (R)-2,3-Dihydroxy-3-methylbutanoate => 3-Methyl-2-oxobutanoate + H2O  (cytosol)
   Genes: ilvD

2. 2-isopropylmalate synthase (IPPS), EC 2.3.3.13
   3-Methyl-2-oxobutanoate + Acetyl-CoA + H2O => 3-Carboxy-3-hydroxy-4-methylpentanoate + CoA + H+  (cytosol)
   Genes: leuA

3. 2-isopropylmalate hydratase (IPPMIb), EC 4.2.1.33
   2-Isopropylmaleate + H2O <=> 3-Carboxy-3-hydroxy-4-methylpentanoate  (cytosol)
   Genes: leuD and leuC

4. Valine transaminase (VALTA), EC 2.6.1.6
   2-Oxoglutarate + L-Valine <=> 3-Methyl-2-oxobutanoate + L-Glutamate  (cytosol)
   Genes: I6G45_RS00175

5. Valine-pyruvate aminotransferase (VPAMTr), EC 2.6.1.66
   3-Methyl-2-oxobutanoate + L-Alanine => Pyruvate + L-Valine  (cytosol)
   Genes: avtA or I6G45_RS05700

6. 2-aceto-2-hydroxybutanoate synthase (ACHBS), EC 2.2.1.6
   2-Oxobutanoate + H+ + Pyruvate => (S)-2-Aceto-2-hydroxybutanoate + CO2  (cytosol)
   Genes: (ilvN and ilvI) or (ilvN and ilvB) or (ilvM and ilvG)

7. Ketol-acid reductoisomerase (2-Acetolactate) (KARA2), EC 1.1.1.86
   (S)-2-Aceto-2-hydroxybutanoate + H+ + NADPH <=> (R)-2,3-Dihydroxy-3-methylpentanoate + NADP+  (cytosol)
   Genes: ilvC

8. Dihydroxy-acid dehydratase (2,3-dihydroxy-3-methylpentanoate) (DHAD2), EC 4.2.1.9
   (R)-2,3-Dihydroxy-3-methylpentanoate => (S)-3-Methyl-2-oxopentanoate + H2O  (cytosol)
   Genes: ilvD

9. Isoleucine transaminase (ILETA), EC 2.6.1.42
   2-Oxoglutarate + L-Isoleucine <=> (S)-3-Methyl-2-oxopentanoate + L-Glutamate  (cytosol)
   Genes: I6G45_RS00175

10. Leucine transaminase (irreversible) (LEUTAi), EC 2.6.1.67
   4-Methyl-2-oxopentanoate + L-Glutamate => 2-Oxoglutarate + L-Leucine  (cytosol)
   Genes: I6G45_RS00175 or tyrB

11. Acetolactate synthase (ACLS), EC 2.2.1.6
   H+ + 2 Pyruvate => (S)-2-Acetolactate + CO2  (cytosol)
   Genes: (ilvN and ilvI) or (ilvN and ilvB) or (ilvM and ilvG)

12. Ketol-acid reductoisomerase (2,3-dihydroxy-3-methylbutanoate) (KARA1), EC 1.1.1.86
   (R)-2,3-Dihydroxy-3-methylbutanoate + NADP+ <=> (S)-2-Acetolactate + H+ + NADPH  (cytosol)
   Genes: ilvC

13. 3-isopropylmalate dehydrogenase (IPMD), EC 1.1.1.85
   3-Carboxy-2-hydroxy-4-methylpentanoate + NAD+ => 3-Carboxy-4-methyl-2-oxopentanoate + H+ + NADH  (cytosol)
   Genes: leuB

14. 2-Oxo-4-methyl-3-carboxypentanoate decarboxylation (OMCDC), EC 1.1.1.85
   3-Carboxy-4-methyl-2-oxopentanoate + H+ => 4-Methyl-2-oxopentanoate + CO2  (cytosol)
   Genes: leuB (can also be spontaneous)

15. 3-isopropylmalate dehydratase (IPPMIa), EC 4.2.1.33
   3-Carboxy-2-hydroxy-4-methylpentanoate <=> 2-Isopropylmaleate + H2O  (cytosol)
   Genes: leuD and leuC

16. L-threonine deaminase (THRD_L), EC 4.3.1.19
   L-Threonine => 2-Oxobutanoate + Ammonium  (cytosol)
   Genes: I6G45_RS03450 or tdcB or ilvA or sdaA